256466.0 (lanl/friendlyNets): Propanoate metabolism
Organism: Pseudomonas japonica
7 reactions and 12 genes.
The model file names no subsystems; reactions are grouped by the subsystem or pathway that their identifiers have in BiGG, VMH, KEGG or MetaCyc, so a group may be only a fragment of its pathway.

reaction | equation | compartment | EC | gene rule | PMID
(2S,3R)-3-hydroxybutane-1,2,3-tricarboxylate pyruvate-lyase (succinate-forming) | Methylisocitrate <-> Pyruvate + Succinate | cytosol | 4.1.3.30 | SNS82989.1 | -
Propionyladenylate:CoA propionyltransferase | Propionyladenylate + CoA -> AMP + H+ + Propionyl-CoA | cytosol | 6.2.1.1, 6.2.1.17 | SNS30745.1 or SNT11031.1 or SNS38169.1 | -
propanoyl-CoA:oxaloacetate C-propanoyltransferase (thioester-hydrolysing, 1-carboxyethyl-forming) | H2O + Oxaloacetate + Propionyl-CoA -> 2-Methylcitrate + CoA + H+ | cytosol | 2.3.3.5, 4.1.3.31 | SNS83011.1 | -
propanoyl-CoA:phosphate propanoyltransferase | Phosphate + Propionyl-CoA <-> Propionyl phosphate + CoA | cytosol | 2.3.1.-, 2.3.1.222, 2.3.1.8 | SNS22943.1 | -
Propanoate:CoA ligase (ADP-forming) | Propionate + ATP + CoA -> ADP + Phosphate + Propionyl-CoA | cytosol | 6.2.1.13 | SNS45722.1 | -
(2S,3R)-3-Hydroxybutane-1,2,3-tricarboxylate hydro-lyase | Methylisocitrate <-> cis-2-Methylaconitate + H2O | cytosol | 4.2.1.99 | SNS83081.1 | -
Propane-1,3-diol:NAD+ 1-oxidoreductase | Propanal + NADH + H+ <-> Optal + NAD | cytosol | 1.1.1.1, 1.1.1.202 | SNS39746.1 or SNS85220.1 or SNR92127.1 or SNT19999.1 | -